One subsystem of R_gnavus (DriesClose/Validation-PaRMMoSaHN), a genome-scale metabolic model of an organism or community that the file does not name: 16 reactions and 3 genes.

reaction | equation | compartment | EC | gene rule | PMID
3-phospho-D-glycerate carboxy-lyase (dimerizing; D-ribulose-1,5-bisphosphate-forming) | H2O + CO2 + D-Ribulose 1,5-bisphosphate => 2 H+ + 2 3-Phosphoglycerate | cytosol | 4.1.1.39 | - | -
Adenosine:phosphate alpha-D-ribosyltransferase | Phosphate + Adenosine <=> Adenine + Ribose 1-phosphate | cytosol | 2.4.2.1 | BPNJPA_00385 or BPNJPA_04320 | -
Deoxyadenosine:orthophosphate ribosyltransferase | Phosphate + Deoxyadenosine <=> Adenine + deoxyribose-1-phosphate | cytosol | 2.4.2.1 | BPNJPA_00385 or BPNJPA_04320 | -
Deoxyguanosine:orthophosphate ribosyltransferase | Phosphate + Deoxyguanosine <=> Guanine + deoxyribose-1-phosphate | cytosol | 2.4.2.2, 2.4.2.4 | BPNJPA_00385 or BPNJPA_00405 or BPNJPA_04320 | -
guanosine:phosphate alpha-D-ribosyltransferase | Phosphate + Guanosine <=> Ribose 1-phosphate + Guanine | cytosol | 2.4.2.1 | BPNJPA_00385 or BPNJPA_04320 | -
inosine:phosphate alpha-D-ribosyltransferase | Phosphate + Inosine <=> Ribose 1-phosphate + HYXN | cytosol | 2.4.2.1 | BPNJPA_00385 or BPNJPA_04320 | -
Deoxyinosine:orthophosphate ribosyltransferase | Phosphate + Deoxyinosine <=> HYXN + deoxyribose-1-phosphate | cytosol | 2.4.2.2, 2.4.2.4 | BPNJPA_00385 or BPNJPA_00405 or BPNJPA_04320 | -
deoxyuridine:orthophosphate 2-deoxy-D-ribosyltransferase | Phosphate + Deoxyuridine <=> Uracil + deoxyribose-1-phosphate | cytosol | 2.4.2.2, 2.4.2.4 | BPNJPA_00385 or BPNJPA_00405 or BPNJPA_04320 | -
Uridine:phosphate alpha-D-ribosyltransferase | Phosphate + Uridine <=> Uracil + Ribose 1-phosphate | cytosol | 2.4.2.2, 2.4.2.3 | BPNJPA_00405 | -
purine-nucleoside:phosphate ribosyltransferase | Phosphate + Nebularine <=> Ribose 1-phosphate + Purine | cytosol | 2.4.2.1 | BPNJPA_00385 or BPNJPA_04320 | -
5-fluorouridine:phosphate alpha-D-ribosyltransferase | Ribose 1-phosphate + 5-FU <=> Phosphate + 5-Fluorouridine | cytosol | 2.4.2.2, 2.4.2.3 | BPNJPA_00405 | -
D-ribose-1-phosphate 5-kinase (ADP) | ADP + Ribose 1-phosphate => AMP + Ribose 1,5-bisphosphate | cytosol | 2.7.1.212 | - | -
N-Ribosylnicotinamide:orthophosphate ribosyltransferase | Phosphate + N-Ribosylnicotinamide => H+ + Ribose 1-phosphate + Nicotinamide | cytosol | 2.4.2.1 | BPNJPA_00385 or BPNJPA_04320 | -
Nicotinate D-ribonucleoside:orthophosphate ribosyltransferase | Phosphate + Nicotinate D-ribonucleoside => H+ + Ribose 1-phosphate + Niacin | cytosol | 2.4.2.1 | BPNJPA_00385 or BPNJPA_04320 | -
Xanthosine:orthophosphate ribosyltransferase | Phosphate + Xanthosine => Ribose 1-phosphate + XAN | cytosol | 2.4.2.1 | BPNJPA_00385 or BPNJPA_04320 | -
D-Ribulose 1,5-bisphosphate oxygenase | O2 + D-Ribulose 1,5-bisphosphate => 2 H+ + 3-Phosphoglycerate + 2-Phosphoglycolate | cytosol | 4.1.1.39 | - | -

Genes: BPNJPA_00385, BPNJPA_04320, BPNJPA_00405

Subsystem: nucleoside and nucleotide degradation (archaea)